Path2Models BMID000000140934: Tetracycline biosynthesis
Organism: Robiginitalea biformata (strain ATCC BAA-864 / HTCC2501 / KCTC 12146)
1 reaction and 4 genes.
The model assigns no subsystems; reactions are grouped by the KEGG pathway of their KEGG reaction, so a group may be only a fragment of its pathway. Arrows are two-way because the pipeline did not curate directions.

1. Acetyl-CoA:carbon-dioxide ligase (ADP-forming) (MNXR358_i), EC 6.4.1.2
   H(+) + malonyl-CoA(5-) + ADP + phosphate <-> acetyl-CoA(4-) + ATP + bicarbonate  (intracellular)
   Genes: RB2501_02715 or RB2501_07365 or RB2501_07370 or RB2501_12367